bin_026 (David-Lee86/min-com-choc): melamine degradation
Organism: an organism or community that the file does not name
3 reactions and 4 genes.

1. rxn04777 (RXN-8015)
   H+ + melamine + H2O -> ammeline + ammonium  (cytosol)

2. ammeline aminohydrolase (RXN-8016)
   ammeline + H2O -> ammelide + ammonium  (cytosol)
   Genes: (bin_026_contig148_77_706_-) or (bin_026_contig423_6336_6692_+) or (bin_026_contig423_5638_6021_+) or (bin_026_contig148_714_893_-)

3. N-isopropylammelide isopropylaminohydrolase (RXN-8017)
   2 H+ + ammelide + H2O -> cyanuric acid + ammonium  (cytosol)